One subsystem of AGORA2 Streptococcus sanguinis SK1058, a genome-scale metabolic model of Streptococcus sanguinis SK1058, version 2.01: 3 reactions and 5 genes.

- Biotin amide + Water <-> Biotin + Ammonium in the cytosol. Biotin-amide amidohydrolase, encoded by DQM63_RS02895.
- Holocarboxylase (biotin covalent bound to Lys residue of apoC) + ATP + Bicarbonate -> ADP + Carboxybiotin-carboxyl-carrier protein + proton + hydrogenphosphate in the cytosol. biotin-carboxyl-carrier-protein:carbon-dioxide ligase (ADP-forming), encoded by (HMPREF9395_RS04680 and HMPREF9395_RS02185 and HMPREF9395_RS02175 and unknown gene) or WP_004192660.1.
- Biocytin + Water -> Biotin + L-lysine in the cytosol. Biotinidase (Biotin) (EC 3.5.1.12), encoded by DQM63_RS02895. MetaNetX MNXR96331.

Genes: DQM63_RS02895, HMPREF9395_RS04680, HMPREF9395_RS02185, HMPREF9395_RS02175, WP_004192660.1

Subsystem: Biotin metabolism